One subsystem of blankName (saracardoso/Metabolic_Models), a genome-scale metabolic model of Homo sapiens: 45 reactions and 55 genes.

- alpha-tocotrienol + H+ + NADPH + O2 -> 13-hydroxy-alpha-tocotrienol + H2O + NADP+ in the cytosol. MAR06426 (EC 1.14.13.30), encoded by CYP4F11 or CYP4F22 or CYP4F2 or CYP4F8 or CYP4F3. PMID 11997390, 10191290, 12368403, 11997390, 10191290, 12368403. MetaNetX MNXR103914.
- 13-hydroxy-alpha-tocotrienol + H+ + 2 NADPH + 2 O2 -> 13-carboxy-alpha-tocotrienol + 3 H2O + 2 NADP+ in the cytosol. MAR06428 (EC 1.14.13.30), encoded by CYP4F11 or CYP4F22 or CYP4F2 or CYP4F8 or CYP4F3. PMID 10191290, 11997390, 12368403, 11997390, 12368403, 10191290. MetaNetX MNXR103886.
- alpha-tocotrienol + H+ + NADPH + O2 -> 13-hydroxy-alpha-tocotrienol + H2O + NADP+ in the endoplasmic reticulum. MAR06427 (EC 1.14.13.30), encoded by CYP4F11 or CYP4F22 or CYP4F2 or CYP4F8 or CYP4F3. PMID 11997390, 10191290, 12368403, 11997390, 10191290, 12368403. MetaNetX MNXR103914. Closed in the default model.
- 13-hydroxy-alpha-tocotrienol + H+ + 2 NADPH + 2 O2 -> 13-carboxy-alpha-tocotrienol + 3 H2O + 2 NADP+ in the endoplasmic reticulum. MAR06429 (EC 1.14.13.30), encoded by CYP4F11 or CYP4F22 or CYP4F2 or CYP4F8 or CYP4F3. PMID 10191290, 11997390, 12368403, 11997390, 12368403, 10191290. MetaNetX MNXR103886. Closed in the default model.
- 13-carboxy-alpha-tocotrienol + ATP + CoA + 2 H2O + NAD+ -> 11-carboxy-alpha-tocotrienol + AMP + 2 H+ + NADH + PPi + propanoyl-CoA in the mitochondria. MAR06432 (EC 1.1.1.35, 1.3.3.6, 2.3.1.154, 2.3.1.16, 3.1.2.2, 4.2.1.17, 5.1.99.4, 6.2.1.-), encoded by ACAA1 or HSD17B10 or HADHA or ACOX3 or ACOT7 or ACOT8 or ACOT2 or ECHS1 or SLC27A1 or HSD17B4 or BAAT or HADHB or HADH or SLC27A2 or SLC27A3 or AASDH or ACOX1 or ACSF2 or SLC27A4 or ACAA2 or ACSF3 or ACOT4 or ACOT1 or AMACR.
- 11-carboxy-alpha-tocotrienol + ATP + CoA + 2 H2O + NAD+ + O2 -> 9-carboxy-alpha-tocotrienol + acetyl-CoA + AMP + 2 H+ + H2O2 + NADH + PPi in the mitochondria. MAR06433 (EC 1.1.1.35, 1.3.1.34, 1.3.3.6, 2.3.1.16, 3.1.2.2, 3.1.2.27, 4.2.1.17, 5.1.99.4, 5.3.3.8, 6.2.1.-), encoded by ACAA1 or HSD17B10 or HADHA or ACOX3 or ACOT7 or ACOT8 or DECR1 or ACOT2 or ECHS1 or SLC27A1 or HSD17B4 or BAAT or HADHB or HADH or SLC27A2 or SLC27A3 or AASDH or ACOX1 or ACSF2 or SLC27A4 or ACAA2 or ECI1 or ACSF3 or ACOT4 or ACOT1 or ECI2 or AMACR or DECR2.
- 9-carboxy-alpha-tocotrienol + ATP + CoA + 2 H2O + NAD+ -> 7-carboxy-alpha-tocotrienol + AMP + 2 H+ + NADH + PPi + propanoyl-CoA in the mitochondria. MAR06434, no gene assigned.
- 7-carboxy-alpha-tocotrienol + ATP + CoA + 2 H2O + O2 -> 5-carboxy-alpha-chromanol + acetyl-CoA + AMP + H+ + H2O2 + PPi in the mitochondria. MAR06435 (EC 1.1.1.35, 1.3.1.34, 1.3.3.6, 2.3.1.16, 3.1.2.2, 3.1.2.27, 4.2.1.17, 5.1.99.4, 5.3.3.8, 6.2.1.-), encoded by ACAA1 or HSD17B10 or HADHA or ACOX3 or ACOT7 or ACOT8 or DECR1 or ACOT2 or ECHS1 or SLC27A1 or HSD17B4 or BAAT or HADHB or HADH or SLC27A2 or SLC27A3 or AASDH or ACOX1 or ACSF2 or SLC27A4 or ACAA2 or ECI1 or ACSF3 or ACOT4 or ACOT1 or ECI2 or AMACR or DECR2.
- 5-carboxy-alpha-chromanol + ATP + CoA + 2 H2O + NAD+ + O2 -> 3-carboxy-alpha-chromanol + AMP + 2 H+ + H2O2 + NADH + PPi + propanoyl-CoA in the mitochondria. MAR06436 (EC 1.1.1.35, 1.3.3.6, 2.3.1.154, 2.3.1.16, 3.1.2.2, 4.2.1.17, 5.1.99.4, 6.2.1.-), encoded by ACAA1 or HSD17B10 or HADHA or ACOX3 or ACOT7 or ACOT8 or ACOT2 or ECHS1 or SLC27A1 or HSD17B4 or BAAT or HADHB or HADH or SLC27A2 or SLC27A3 or AASDH or ACOX1 or ACSF2 or SLC27A4 or ACAA2 or ACSF3 or ACOT4 or ACOT1 or AMACR.
- gamma-tocotrienol + H+ + NADPH + O2 -> 13-hydroxy-gamma-tocotrienol + H2O + NADP+ in the cytosol. MAR06441 (EC 1.14.13.30), encoded by CYP4F11 or CYP4F22 or CYP4F2 or CYP4F8 or CYP4F3. PMID 11997390, 10191290, 12368403, 11997390, 10191290, 12368403.
- 13-hydroxy-gamma-tocotrienol + H+ + 2 NADPH + 2 O2 -> 13-carboxy-gamma-tocotrienol + 3 H2O + 2 NADP+ in the cytosol. MAR06443 (EC 1.14.13.30), encoded by CYP4F11 or CYP4F22 or CYP4F2 or CYP4F8 or CYP4F3. PMID 11997390, 10191290, 12368403, 11997390, 10191290, 12368403. MetaNetX MNXR103906.
- gamma-tocotrienol + H+ + NADPH + O2 -> 13-hydroxy-gamma-tocotrienol + H2O + NADP+ in the endoplasmic reticulum. MAR06442 (EC 1.14.13.30), encoded by CYP4F11 or CYP4F22 or CYP4F2 or CYP4F8 or CYP4F3. PMID 11997390, 10191290, 12368403, 11997390, 10191290, 12368403. Closed in the default model.
- 13-hydroxy-gamma-tocotrienol + H+ + 2 NADPH + 2 O2 -> 13-carboxy-gamma-tocotrienol + 3 H2O + 2 NADP+ in the endoplasmic reticulum. MAR06444 (EC 1.14.13.30), encoded by CYP4F11 or CYP4F22 or CYP4F2 or CYP4F8 or CYP4F3. PMID 11997390, 10191290, 12368403, 11997390, 10191290, 12368403. MetaNetX MNXR103906. Closed in the default model.
- 13-carboxy-gamma-tocotrienol + ATP + CoA + 2 H2O + NAD+ -> 11-carboxy-gamma-tocotrienol + AMP + 2 H+ + NADH + PPi + propanoyl-CoA in the mitochondria. MAR06447, no gene assigned.
- 11-carboxy-gamma-tocotrienol + ATP + CoA + 2 H2O + NAD+ + O2 -> 9-carboxy-gamma-tocotrienol + acetyl-CoA + AMP + 2 H+ + H2O2 + NADH + PPi in the mitochondria. MAR06448 (EC 1.1.1.35, 1.3.1.34, 1.3.3.6, 2.3.1.16, 3.1.2.2, 3.1.2.27, 4.2.1.17, 5.1.99.4, 5.3.3.8, 6.2.1.-), encoded by ACAA1 or HSD17B10 or HADHA or ACOX3 or ACOT7 or ACOT8 or DECR1 or ACOT2 or ECHS1 or SLC27A1 or HSD17B4 or BAAT or HADHB or HADH or SLC27A2 or SLC27A3 or AASDH or ACOX1 or ACSF2 or SLC27A4 or ACAA2 or ECI1 or ACSF3 or ACOT4 or ACOT1 or ECI2 or AMACR or DECR2.
- 9-carboxy-gamma-tocotrienol + ATP + CoA + 2 H2O + NAD+ -> 7-carboxy-gamma-tocotrienol + AMP + 2 H+ + NADH + PPi + propanoyl-CoA in the mitochondria. MAR06450 (EC 1.1.1.35, 1.3.3.6, 2.3.1.154, 2.3.1.16, 3.1.2.2, 4.2.1.17, 5.1.99.4, 6.2.1.-), encoded by ACAA1 or HSD17B10 or HADHA or ACOX3 or ACOT7 or ACOT8 or ACOT2 or ECHS1 or SLC27A1 or HSD17B4 or BAAT or HADHB or HADH or SLC27A2 or SLC27A3 or AASDH or ACOX1 or ACSF2 or SLC27A4 or ACAA2 or ACSF3 or ACOT4 or ACOT1 or AMACR.
- 7-carboxy-gamma-tocotrienol + ATP + CoA + 2 H2O + O2 -> 5-carboxy-gamma-chromanol + acetyl-CoA + AMP + H+ + H2O2 + PPi in the mitochondria. MAR06451 (EC 1.1.1.35, 1.3.1.34, 1.3.3.6, 2.3.1.16, 3.1.2.2, 3.1.2.27, 4.2.1.17, 5.1.99.4, 5.3.3.8, 6.2.1.-), encoded by ACAA1 or HSD17B10 or HADHA or ACOX3 or ACOT7 or ACOT8 or DECR1 or ACOT2 or ECHS1 or SLC27A1 or HSD17B4 or BAAT or HADHB or HADH or SLC27A2 or SLC27A3 or AASDH or ACOX1 or ACSF2 or SLC27A4 or ACAA2 or ECI1 or ACSF3 or ACOT4 or ACOT1 or ECI2 or AMACR or DECR2.
- 5-carboxy-gamma-chromanol + ATP + CoA + 2 H2O + NAD+ + O2 -> AMP + gamma-carboxyethyl-hydroxychroman + 2 H+ + H2O2 + NADH + PPi + propanoyl-CoA in the mitochondria. MAR06453 (EC 1.1.1.35, 1.3.3.6, 2.3.1.154, 2.3.1.16, 3.1.2.2, 4.2.1.17, 5.1.99.4, 6.2.1.-), encoded by ACAA1 or HSD17B10 or HADHA or ACOX3 or ACOT7 or ACOT8 or ACOT2 or ECHS1 or SLC27A1 or HSD17B4 or BAAT or HADHB or HADH or SLC27A2 or SLC27A3 or AASDH or ACOX1 or ACSF2 or SLC27A4 or ACAA2 or ACSF3 or ACOT4 or ACOT1 or AMACR.
- 5-nitro-gamma-tocopherol <-> gamma-tocopheroxyl-radical + nitrite in the cytosol. MAR06459, no gene assigned. PMID 11890747, 9789014. MetaNetX MNXR103719.
- gamma-tocopheroxyl-radical + H+ <-> gamma-tocopherol in the cytosol. MAR06456, no gene assigned. PMID 9789014.
- 5-nitro-gamma-tocopherol + H2O <-> gamma-tocopherol + H+ + peroxynitrite in the cytosol. MAR06460, no gene assigned. PMID 11890747. MetaNetX MNXR103760.
- gamma-tocopherol + H+ + NADPH + O2 -> 13-hydroxy-gamma-tocopherol + H2O + NADP+ in the cytosol. MAR06464 (EC 1.14.13.30), encoded by CYP4F11 or CYP4F22 or CYP4F2 or CYP4F8 or CYP4F3. PMID 11997390. Rhea 45113, 45112; MetaNetX MNXR103661.
- 13-hydroxy-gamma-tocopherol + H+ + 2 NADPH + 2 O2 -> 13-carboxy-gamma-tocopherol + 3 H2O + 2 NADP+ in the cytosol. MAR06466 (EC 1.14.13.30), encoded by CYP4F11 or CYP4F22 or CYP4F2 or CYP4F8 or CYP4F3. PMID 11997390. MetaNetX MNXR103666.
- gamma-tocopheroxyl-radical + H2O -> 8alpha-hydroxy-gamma-tocopherone + H+ in the cytosol. RE3636C (EC 1.3.3.6), no gene assigned. PMID 10385606, 11722951, 9789014. MetaNetX MNXR103991. Closed in the default model.
- 8alpha-hydroxy-gamma-tocopherone -> gamma-tocopheroxyl-radical + hydroxide in the cytosol. MAR06457, no gene assigned. PMID 10385606, 9789014, 11722951. MetaNetX MNXR103991. Closed in the default model.
- gamma-tocopherol + H+ + NADPH + O2 -> 13-hydroxy-gamma-tocopherol + H2O + NADP+ in the endoplasmic reticulum. MAR06465 (EC 1.14.13.30), encoded by CYP4F11 or CYP4F22 or CYP4F2 or CYP4F8 or CYP4F3. PMID 11997390. Rhea 45113, 45112; MetaNetX MNXR103661. Closed in the default model.
- 13-hydroxy-gamma-tocopherol + H+ + 2 NADPH + 2 O2 -> 13-carboxy-gamma-tocopherol + 3 H2O + 2 NADP+ in the endoplasmic reticulum. MAR06467 (EC 1.14.13.30), encoded by CYP4F11 or CYP4F22 or CYP4F2 or CYP4F8 or CYP4F3. PMID 11997390. MetaNetX MNXR103666. Closed in the default model.
- 13-carboxy-gamma-tocopherol + ATP + CoA + 2 H2O + NAD+ + O2 -> 11-carboxy-gamma-chromanol + AMP + 2 H+ + H2O2 + NADH + PPi + propanoyl-CoA in the mitochondria. MAR06470, no gene assigned.
- 11-carboxy-gamma-chromanol + ATP + CoA + 2 H2O + NAD+ + O2 -> 9-carboxy-gamma-chromanol + acetyl-CoA + AMP + 2 H+ + H2O2 + NADH + PPi in the mitochondria. MAR06471 (EC 1.1.1.35, 1.3.3.6, 2.3.1.154, 2.3.1.16, 3.1.2.2, 4.2.1.17, 5.1.99.4, 6.2.1.-), encoded by ACAA1 or HSD17B10 or HADHA or ACOX3 or ACOT7 or ACOT8 or ACOT2 or ECHS1 or SLC27A1 or HSD17B4 or BAAT or HADHB or HADH or SLC27A2 or SLC27A3 or AASDH or ACOX1 or ACSF2 or SLC27A4 or ACAA2 or ACSF3 or ACOT4 or ACOT1 or AMACR.
- 9-carboxy-gamma-chromanol + ATP + CoA + 2 H2O + NAD+ + O2 -> 7-carboxy-gamma-chromanol + AMP + 2 H+ + H2O2 + NADH + PPi + propanoyl-CoA in the mitochondria. MAR06472 (EC 1.1.1.35, 1.3.3.6, 2.3.1.154, 2.3.1.16, 3.1.2.2, 4.2.1.17, 5.1.99.4, 6.2.1.-), encoded by ACAA1 or HSD17B10 or HADHA or ACOX3 or ACOT7 or ACOT8 or ACOT2 or ECHS1 or SLC27A1 or HSD17B4 or BAAT or HADHB or HADH or SLC27A2 or SLC27A3 or AASDH or ACOX1 or ACSF2 or SLC27A4 or ACAA2 or ACSF3 or ACOT4 or ACOT1 or AMACR.
- 7-carboxy-gamma-chromanol + ATP + CoA + 2 H2O + NAD+ + O2 -> 5-carboxy-gamma-chromanol + acetyl-CoA + AMP + 2 H+ + H2O2 + NADH + PPi in the mitochondria. MAR06473 (EC 1.1.1.35, 1.3.3.6, 2.3.1.154, 2.3.1.16, 3.1.2.2, 4.2.1.17, 5.1.99.4, 6.2.1.-), encoded by ACAA1 or HSD17B10 or HADHA or ACOX3 or ACOT7 or ACOT8 or ACOT2 or ECHS1 or SLC27A1 or HSD17B4 or BAAT or HADHB or HADH or SLC27A2 or SLC27A3 or AASDH or ACOX1 or ACSF2 or SLC27A4 or ACAA2 or ACSF3 or ACOT4 or ACOT1 or AMACR.
- alpha-tocopherol + H+ + NADPH + O2 -> 13-hydroxy-alpha-tocopherol + H2O + NADP+ in the cytosol. MAR06476 (EC 1.14.13.30), encoded by CYP4F11 or CYP4F22 or CYP4F2 or CYP4F8 or CYP4F3. PMID 11997390. MetaNetX MNXR103665.
- 13-hydroxy-alpha-tocopherol + H+ + 2 NADPH + 2 O2 -> 13-carboxy-alpha-tocopherol + 3 H2O + 2 NADP+ in the cytosol. MAR06478 (EC 1.14.13.30), encoded by CYP4F11 or CYP4F22 or CYP4F2 or CYP4F8 or CYP4F3. PMID 11997390. MetaNetX MNXR103662.
- alpha-tocopheryl hydroquinone [cytosol] + ubiquinone [mitochondria] -> alpha-tocopheryl quinone [cytosol] + ubiquinol [mitochondria]. MAR06500, no gene assigned. PMID 9223282, 9223282. MetaNetX MNXR103652. Closed in the default model.
- alpha-tocopherol + H+ + NADPH + O2 -> 13-hydroxy-alpha-tocopherol + H2O + NADP+ in the endoplasmic reticulum. MAR06477 (EC 1.14.13.30), encoded by CYP4F11 or CYP4F22 or CYP4F2 or CYP4F8 or CYP4F3. PMID 11997390. MetaNetX MNXR103665. Closed in the default model.
- 13-hydroxy-alpha-tocopherol + H+ + 2 NADPH + 2 O2 -> 13-carboxy-alpha-tocopherol + 3 H2O + 2 NADP+ in the endoplasmic reticulum. MAR06479 (EC 1.14.13.30), encoded by CYP4F11 or CYP4F22 or CYP4F2 or CYP4F8 or CYP4F3. PMID 11997390. MetaNetX MNXR103662. Closed in the default model.
- 13-carboxy-alpha-tocopherol + ATP + CoA + 2 H2O + NAD+ + O2 -> 11-carboxy-alpha-chromanol + AMP + 2 H+ + H2O2 + NADH + PPi + propanoyl-CoA in the mitochondria. MAR06482, no gene assigned.
- 11-carboxy-alpha-chromanol + ATP + CoA + 2 H2O + NAD+ + O2 -> 9-carboxy-alpha-chromanol + acetyl-CoA + AMP + 2 H+ + H2O2 + NADH + PPi in the mitochondria. MAR06484 (EC 1.1.1.35, 1.3.3.6, 2.3.1.154, 2.3.1.16, 3.1.2.2, 4.2.1.17, 5.1.99.4, 6.2.1.-), encoded by ACAA1 or HSD17B10 or HADHA or ACOX3 or ACOT7 or ACOT8 or ACOT2 or ECHS1 or SLC27A1 or HSD17B4 or BAAT or HADHB or HADH or SLC27A2 or SLC27A3 or AASDH or ACOX1 or ACSF2 or SLC27A4 or ACAA2 or ACSF3 or ACOT4 or ACOT1 or AMACR.
- 9-carboxy-alpha-chromanol + ATP + CoA + 2 H2O + NAD+ + O2 -> 7-carboxy-alpha-chromanol + AMP + 2 H+ + H2O2 + NADH + PPi + propanoyl-CoA in the mitochondria. MAR06486 (EC 1.1.1.35, 1.3.3.6, 2.3.1.154, 2.3.1.16, 3.1.2.2, 4.2.1.17, 5.1.99.4, 6.2.1.-), encoded by ACAA1 or HSD17B10 or HADHA or ACOX3 or ACOT7 or ACOT8 or ACOT2 or ECHS1 or SLC27A1 or HSD17B4 or BAAT or HADHB or HADH or SLC27A2 or SLC27A3 or AASDH or ACOX1 or ACSF2 or SLC27A4 or ACAA2 or ACSF3 or ACOT4 or ACOT1 or AMACR.
- 7-carboxy-alpha-chromanol + ATP + CoA + 2 H2O + NAD+ + O2 -> 5-carboxy-alpha-chromanol + acetyl-CoA + AMP + 2 H+ + H2O2 + NADH + PPi in the mitochondria. MAR06488, no gene assigned.
- alpha-tocopheryl hydroquinone + ubiquinone -> alpha-tocopheryl quinone + ubiquinol in the cytosol. RE2327C (EC 1.14.99.10), no gene assigned. PMID 9223282. MetaNetX MNXR103652. Closed in the default model.
- gamma-carboxyethyl-hydroxychroman + UDP-glucuronate -> gamma-CEHC-glucuronide + UDP in the cytosol. MAR06490 (EC 2.4.1.17), encoded by UGT2B10 or UGT2A3 or UGT2B28 or UGT3A1 or UGT2B4 or UGT1A6 or UGT3A2 or UGT2B7 or UGT2A1 or UGT2B15 or UGT2B17 or UGT2B11 or UGT1A5 or UGT1A9 or UGT1A1 or UGT1A8 or UGT1A10 or UGT1A3 or UGT1A7 or UGT1A4. PMID 10191290. Closed in the default model.
- gamma-CEHC-glucuronide + H2O <-> gamma-carboxyethyl-hydroxychroman + glucuronate + H+ in the cytosol. MAR06492 (EC 3.2.1.31), encoded by KL or GUSB. PMID 10191290, 10191290.
- 3-carboxy-alpha-chromanol + UDP-glucuronate -> alpha-CEHC-glucuronide + UDP in the cytosol. MAR06495 (EC 2.4.1.17), encoded by UGT2B10 or UGT2A3 or UGT2B28 or UGT3A1 or UGT2B4 or UGT1A6 or UGT3A2 or UGT2B7 or UGT2A1 or UGT2B15 or UGT2B17 or UGT2B11 or UGT1A5 or UGT1A9 or UGT1A1 or UGT1A8 or UGT1A10 or UGT1A3 or UGT1A7 or UGT1A4. PMID 10191290. Closed in the default model.
- alpha-CEHC-glucuronide + H2O -> 3-carboxy-alpha-chromanol + glucuronate + H+ in the cytosol. MAR06496 (EC 3.2.1.31), encoded by KL or GUSB. PMID 10191290, 11818531, 11087858, 10690708. Closed in the default model.

Genes: CYP4F11, CYP4F22, CYP4F2, CYP4F8, CYP4F3, ACAA1, HSD17B10, HADHA, ACOX3, ACOT7, ACOT8, ACOT2, ECHS1, SLC27A1, HSD17B4, BAAT, HADHB, HADH, SLC27A2, SLC27A3, AASDH, ACOX1, ACSF2, SLC27A4, ACAA2, ACSF3, ACOT4, ACOT1, AMACR, DECR1, ECI1, ECI2, DECR2, UGT2B10, UGT2A3, UGT2B28, UGT3A1, UGT2B4, UGT1A6, UGT3A2, UGT2B7, UGT2A1, UGT2B15, UGT2B17, UGT2B11, UGT1A5, UGT1A9, UGT1A1, UGT1A8, UGT1A10, UGT1A3, UGT1A7, UGT1A4, KL, GUSB

Subsystem: Vitamin E metabolism